Cardiolipin Biosynthesis CL(20:2(11Z,14Z)/20:5(5Z,8Z,11Z,14Z,17Z)/14:0/22:6(4Z,7Z,10Z,13Z,16Z,19Z)) (PW253301)

Organism: Homo sapiens
Category: Metabolic

Summary
Cardiolipin (CL) is an important component of the inner mitochondrial membrane where it constitutes about 20% of the total lipid composition. It is essential for the optimal function of numerous enzymes that are involved in mitochondrial energy metabolism (Wikipedia). Cardiolipin biosynthesis occurs mainly in the mitochondria, but there also exists an alternative synthesis route for CDP-diacylglycerol that takes place in the endoplasmic reticulum. This second route may supplement this pathway. All membrane-localized enzymes are coloured dark green in the image. First, dihydroxyacetone phosphate (or glycerone phosphate) from glycolysis is used by the cytosolic enzyme glycerol-3-phosphate dehydrogenase [NAD(+)] to synthesize sn-glycerol 3-phosphate. Second, the mitochondrial outer membrane enzyme glycerol-3-phosphate acyltransferase esterifies an acyl-group to the sn-1 position of sn-glycerol 3-phosphate to form 1-acyl-sn-glycerol 3-phosphate (lysophosphatidic acid or LPA). Third, the enzyme 1-acyl-sn-glycerol-3-phosphate acyltransferase converts LPA into phosphatidic acid (PA or 1,2-diacyl-sn-glycerol 3-phosphate) by esterifying an acyl-group to the sn-2 position of the glycerol backbone. PA is then transferred to the inner mitochondrial membrane to continue cardiolipin synthesis. Fourth, magnesium-dependent phosphatidate cytidylyltransferase catalyzes the conversion of PA into CDP-diacylglycerol. Fifth, CDP-diacylglycerol--glycerol-3-phosphate 3-phosphatidyltransferase synthesizes phosphatidylglycerophosphate (PGP). Sixth, phosphatidylglycerophosphatase and protein-tyrosine phosphatase dephosphorylates PGP to form phosphatidylglycerol (PG). Last, cardiolipin synthase catalyzes the synthesis of cardiolipin by transferring a phosphatidyl group from a second CDP-diacylglycerol to PG. It requires a divalent metal cation cofactor.

Reactions among these elements
1. Dihydroxyacetone phosphate + NADH => Glycerol 3-phosphate + NAD; catalysed by Glycerol-3-phosphate dehydrogenase [NAD(+)], cytoplasmic (GPD1)
2. Eicosadienoyl-CoA + Glycerol 3-phosphate => Coenzyme A + LysoPA(20:2(11Z,14Z)/0:0); catalysed by Glycerol-3-phosphate acyltransferase (GPAM)
3. LysoPA(20:2(11Z,14Z)/0:0) + Eicosapentaenoyl-CoA => Coenzyme A + PA(20:2(11Z,14Z)/20:5(5Z,8Z,11Z,14Z,17Z)); catalysed by 1-Acyl-sn-glycerol-3-phosphate acyltransferase epsilon

Proteins
Glycerol-3-phosphate dehydrogenase [NAD(+)], cytoplasmic (GPD1, P21695); 1-Acyl-sn-glycerol-3-phosphate acyltransferase epsilon (AGPAT5, Q9NUQ2); Phosphatidate cytidylyltransferase 2 (CDS2, O95674); CDP-diacylglycerol--glycerol-3-phosphate 3-phosphatidyltransferase, mitochondrial (PGS1, Q32NB8); Phosphatidylglycerophosphatase and protein-tyrosine phosphatase 1 (PTPMT1, Q8WUK0); Cardiolipin synthase (CRLS1, Q9UJA2); Glycerol-3-phosphate acyltransferase

Genes in the diagram
GPAM

Metabolites
Coenzyme A; Cytidine monophosphate; Cytidine triphosphate; Dihydroxyacetone phosphate; Eicosadienoyl-CoA; Eicosapentaenoyl-CoA; Glycerol 3-phosphate; Hydrogen Ion; LysoPA(20:2(11Z,14Z)/0:0); NAD; NADH; PA(20:2(11Z,14Z)/20:5(5Z,8Z,11Z,14Z,17Z)); PG(16:0/16:0); Phosphate; Pyrophosphate; Water

References
PMID 16678169, PMID 21173190, PMID 22409430, PMID 16460752